Cardiolipin Biosynthesis CL(i-12:0/i-12:0/14:0/i-21:0) (SMP0431010)

Organism: Mus musculus
Category: Metabolite Pathway / Metabolic

Summary
Cardiolipin (CL) is an important component of the inner mitochondrial membrane where it constitutes about 20% of the total lipid composition. It is essential for the optimal function of numerous enzymes that are involved in mitochondrial energy metabolism (Wikipedia). Cardiolipin biosynthesis occurs mainly in the mitochondria, but there also exists an alternative synthesis route for CDP-diacylglycerol that takes place in the endoplasmic reticulum. This second route may supplement this pathway. All membrane-localized enzymes are coloured dark green in the image. First, dihydroxyacetone phosphate (or glycerone phosphate) from glycolysis is used by the cytosolic enzyme glycerol-3-phosphate dehydrogenase [NAD(+)] to synthesize sn-glycerol 3-phosphate. Second, the mitochondrial outer membrane enzyme glycerol-3-phosphate acyltransferase esterifies an acyl-group to the sn-1 position of sn-glycerol 3-phosphate to form 1-acyl-sn-glycerol 3-phosphate (lysophosphatidic acid or LPA). Third, the enzyme 1-acyl-sn-glycerol-3-phosphate acyltransferase converts LPA into phosphatidic acid (PA or 1,2-diacyl-sn-glycerol 3-phosphate) by esterifying an acyl-group to the sn-2 position of the glycerol backbone. PA is then transferred to the inner mitochondrial membrane to continue cardiolipin synthesis. Fourth, magnesium-dependent phosphatidate cytidylyltransferase catalyzes the conversion of PA into CDP-diacylglycerol. Fifth, CDP-diacylglycerol--glycerol-3-phosphate 3-phosphatidyltransferase synthesizes phosphatidylglycerophosphate (PGP). Sixth, phosphatidylglycerophosphatase and protein-tyrosine phosphatase dephosphorylates PGP to form phosphatidylglycerol (PG). Last, cardiolipin synthase catalyzes the synthesis of cardiolipin by transferring a phosphatidyl group from a second CDP-diacylglycerol to PG. It requires a divalent metal cation cofactor.

Reactions among these elements
1. Dihydroxyacetone phosphate + NADH => Glycerol 3-phosphate + NAD; catalysed by Glycerol-3-phosphate dehydrogenase [NAD(+)], cytoplasmic (Gpd1)
2. Isododecanoyl-CoA + Glycerol 3-phosphate => Coenzyme A + LysoPA(i-12:0/0:0); catalysed by Glycerol-3-phosphate acyltransferase
3. LysoPA(i-12:0/0:0) + Isododecanoyl-CoA => PA(i-12:0/i-12:0) + Coenzyme A; catalysed by 1-Acyl-sn-glycerol-3-phosphate acyltransferase epsilon
4. Cytidine triphosphate + PA(i-12:0/i-12:0) => Pyrophosphate + CDP-DG(i-12:0/i-12:0); catalysed by Phosphatidate cytidylyltransferase 2
5. CDP-DG(i-12:0/i-12:0) + Glycerol 3-phosphate => PGP(i-12:0/i-12:0) + Cytidine monophosphate; catalysed by CDP-diacylglycerol--glycerol-3-phosphate 3-phosphatidyltransferase, mitochondrial

Proteins
Glycerol-3-phosphate dehydrogenase [NAD(+)], cytoplasmic (Gpd1, P13707); Glycerol-3-phosphate dehydrogenase [NAD(+)], cytoplasmic (Gpd1, Q5DTS5); 1-Acyl-sn-glycerol-3-phosphate acyltransferase epsilon (Agpat5, Q9D1E8); 1-acyl-sn-glycerol-3-phosphate acyltransferase epsilon (Agpat5, Q8CGN6); Phosphatidate cytidylyltransferase 2 (Cds2, Q99L43); Phosphatidate cytidylyltransferase 2 (Cds2, Q6NSU1); CDP-diacylglycerol--glycerol-3-phosphate 3-phosphatidyltransferase, mitochondrial (Pgs1, Q8BHF7); CDP-diacylglycerol--glycerol-3-phosphate 3-phosphatidyltransferase, mitochondrial (Pgs1, Q8R4R7); Phosphatidylglycerophosphatase and protein-tyrosine phosphatase 1 (Ptpmt1, Q66GT5); Phosphatidylglycerophosphatase and protein-tyrosine phosphatase 1 (Ptpmt1, Q9D622); Glycerol-3-phosphate acyltransferase; Cardiolipin synthase

Genes in the diagram
Gpam, Crls1

Metabolites
CDP-DG(i-12:0/i-12:0); Coenzyme A; Cytidine monophosphate; Cytidine triphosphate; Dihydroxyacetone phosphate; Glycerol 3-phosphate; Hydrogen Ion; Isododecanoyl-CoA; LysoPA(i-12:0/0:0); NAD; NADH; PA(i-12:0/i-12:0); PG(16:0/16:0); PGP(i-12:0/i-12:0); Phosphate; Pyrophosphate; Water

References
PMID 3027100, PMID 3755721, PMID 3015943, PMID 1721057, PMID 16682971, PMID 16141072